Metabolic pathways - Citrobacter sp. LUTT5 (part 4 of 7)
KEGG pathway citr01100
Organism: Citrobacter sp. LUTT5 (Prokaryotes > Bacteria > Enterobacteria > Citrobacter)
The steps and any description are KEGG's general ones. This genome's genes are matched to them by orthology.
Only part of this genome's gene assignments is listed here.

Glycogen biosynthesis, glucose-1P => glycogen/starch (module M00854, complete in this genome):
3) From the substrate of step 1: D-Glucose 1-phosphate <=> ADP-glucose. ATP + D-Glucose 1-phosphate <=> Diphosphate + ADP-glucose (R00948, EC 2.7.7.27). Catalysed by glucose-1-phosphate adenylyltransferase: glgC (GUC46_01460).
4) ADP-glucose <=> Amylose. ADP-glucose + Amylose <=> ADP + Amylose (R02421, EC 2.4.1.21). Catalysed by starch synthase: glgA (GUC46_01465).
5) Amylose <=> Starch (R02110, EC 2.4.1.18). Catalysed by 1,4-alpha-glucan branching enzyme: glgB (GUC46_01450).

Lipoic acid biosynthesis, plants and bacteria, octanoyl-ACP => dihydrolipoyl-E2/H (module M00881, complete in this genome):
1) Octanoyl-[acp] <=> [Lipoyl-carrier protein E2]-N6-octanoyl-L-lysine. Octanoyl-[acp] + Lipoyl-carrier protein E2 <=> [Lipoyl-carrier protein E2]-N6-octanoyl-L-lysine + Acyl-carrier protein (R12427, EC 2.3.1.181). Catalysed by lipoyl(octanoyl) transferase: lipB (GUC46_16720).
2) [Lipoyl-carrier protein E2]-N6-octanoyl-L-lysine <=> Enzyme N6-(dihydrolipoyl)lysine. [Lipoyl-carrier protein E2]-N6-octanoyl-L-lysine + [Fe-S] cluster scaffold protein carrying a [4Fe-4S]2+ cluster + 2 S-Adenosyl-L-methionine + 2 Reduced [2Fe-2S] ferredoxin + 8 H+ <=> Enzyme N6-(dihydrolipoyl)lysine + [Fe-S] cluster scaffold protein + 2 Hydrogen sulfide + 4 Fe2+ + 2 L-Methionine + 2 5'-Deoxyadenosine + 2 Oxidized [2Fe-2S] ferredoxin (R12423, EC 2.8.1.8). Catalysed by lipoyl synthase: lipA (GUC46_16725).
3) From the substrate of step 1: Octanoyl-[acp] <=> [Glycine cleavage system H]-N6-octanoyl-L-lysine. Octanoyl-[acp] + Glycine cleavage system H <=> [Glycine cleavage system H]-N6-octanoyl-L-lysine + Acyl-carrier protein (R12428, EC 2.3.1.181). Catalysed by lipoyl(octanoyl) transferase: lipB.
4) [Glycine cleavage system H]-N6-octanoyl-L-lysine <=> Dihydrolipoylprotein. [Glycine cleavage system H]-N6-octanoyl-L-lysine + [Fe-S] cluster scaffold protein carrying a [4Fe-4S]2+ cluster + 2 S-Adenosyl-L-methionine + 2 Reduced [2Fe-2S] ferredoxin + 8 H+ <=> Dihydrolipoylprotein + [Fe-S] cluster scaffold protein + 2 Hydrogen sulfide + 4 Fe2+ + 2 L-Methionine + 2 5'-Deoxyadenosine + 2 Oxidized [2Fe-2S] ferredoxin (R12424, EC 2.8.1.8). Catalysed by lipoyl synthase: lipA.

Thiamine salvage pathway, HMP/HET => TMP (module M00899, complete in this genome):
1) 5-(2-Hydroxyethyl)-4-methylthiazole <=> 4-Methyl-5-(2-phosphooxyethyl)thiazole. ATP + 5-(2-Hydroxyethyl)-4-methylthiazole <=> ADP + 4-Methyl-5-(2-phosphooxyethyl)thiazole (R04448, EC 2.7.1.50). Catalysed by hydroxyethylthiazole kinase: thiM (GUC46_08470).
2) New starting compound: 4-Amino-5-hydroxymethyl-2-methylpyrimidine <=> 4-Amino-2-methyl-5-(phosphooxymethyl)pyrimidine. ATP + 4-Amino-5-hydroxymethyl-2-methylpyrimidine <=> ADP + 4-Amino-2-methyl-5-(phosphooxymethyl)pyrimidine (R03471, EC 2.7.1.49). Catalysed by hydroxymethylpyrimidine/phosphomethylpyrimidine kinase: thiD.
3) 4-Amino-2-methyl-5-(phosphooxymethyl)pyrimidine <=> 4-Amino-5-hydroxymethyl-2-methylpyrimidine diphosphate. Reaction R04509 (thiD), as in step 7 of module M00127.
4) 4-Amino-5-hydroxymethyl-2-methylpyrimidine diphosphate + 4-Methyl-5-(2-phosphooxyethyl)thiazole <=> Thiamin monophosphate. 4-Amino-5-hydroxymethyl-2-methylpyrimidine diphosphate + 4-Methyl-5-(2-phosphooxyethyl)thiazole <=> Diphosphate + Thiamin monophosphate (R03223, EC 2.5.1.3). Catalysed by thiamine-phosphate pyrophosphorylase: thiE.

Phenylalanine biosynthesis, chorismate => phenylpyruvate => phenylalanine (module M00024, complete in this genome):
1) Chorismate <=> Prephenate (R01715, EC 5.4.99.5). Catalysed by chorismate mutase / prephenate dehydratase: pheA (GUC46_06035); chorismate mutase / prephenate dehydrogenase: tyrA (GUC46_06030).
2) Prephenate <=> Phenylpyruvate. Prephenate <=> Phenylpyruvate + H2O + CO2 (R01373, EC 4.2.1.51). Catalysed by chorismate mutase / prephenate dehydratase: pheA.
3) Phenylpyruvate <=> L-Phenylalanine. L-Phenylalanine + 2-Oxoglutarate <=> Phenylpyruvate + L-Glutamate (R00694, EC 2.6.1.9). Catalysed by histidinol-phosphate aminotransferase: hisC.

Tyrosine biosynthesis, chorismate => HPP => tyrosine (module M00025, complete in this genome):
1) Chorismate <=> Prephenate. Reaction R01715 (pheA, tyrA), as in step 1 of module M00024.
2) Prephenate <=> 3-(4-Hydroxyphenyl)pyruvate. Prephenate + NAD+ <=> 3-(4-Hydroxyphenyl)pyruvate + CO2 + NADH + H+ (R01728, EC 1.3.1.12). Catalysed by chorismate mutase / prephenate dehydrogenase: tyrA.
3) 3-(4-Hydroxyphenyl)pyruvate <=> L-Tyrosine. L-Tyrosine + 2-Oxoglutarate <=> 3-(4-Hydroxyphenyl)pyruvate + L-Glutamate (R00734, EC 2.6.1.9). Catalysed by histidinol-phosphate aminotransferase: hisC.

GABA biosynthesis, prokaryotes, putrescine => GABA (module M00136, complete in this genome):
1) Putrescine <=> gamma-L-Glutamylputrescine. Reaction R07414.
2) gamma-L-Glutamylputrescine <=> gamma-Glutamyl-gamma-aminobutyraldehyde. Reaction R07415.
3) gamma-Glutamyl-gamma-aminobutyraldehyde <=> 4-(L-gamma-Glutamylamino)butanoate. gamma-Glutamyl-gamma-aminobutyraldehyde + NAD+ + H2O <=> 4-(L-gamma-Glutamylamino)butanoate + NADH + H+ (R07417, EC 1.2.1.99). Catalysed by 4-(gamma-glutamylamino)butanal dehydrogenase: puuC (GUC46_18335). Alternatively: gamma-Glutamyl-gamma-aminobutyraldehyde + NADP+ + H2O <=> 4-(L-gamma-Glutamylamino)butanoate + NADPH + H+ (R07418, EC 1.2.1.99). Catalysed by 4-(gamma-glutamylamino)butanal dehydrogenase: puuC.
4) 4-(L-gamma-Glutamylamino)butanoate <=> 4-Aminobutanoate. 4-(L-gamma-Glutamylamino)butanoate + H2O <=> 4-Aminobutanoate + L-Glutamate (R07419, EC 3.5.1.94). Catalysed by gamma-glutamyl-gamma-aminobutyrate hydrolase: puuD (GUC46_18325).

Proline biosynthesis, glutamate => proline (module M00015, complete in this genome):
1) L-Glutamate <=> L-Glutamyl 5-phosphate. ATP + L-Glutamate <=> ADP + L-Glutamyl 5-phosphate (R00239, EC 2.7.2.11). Catalysed by glutamate 5-kinase: proB (GUC46_18790).
2) L-Glutamyl 5-phosphate <=> L-Glutamate 5-semialdehyde. L-Glutamate 5-semialdehyde + Orthophosphate + NADP+ <=> L-Glutamyl 5-phosphate + NADPH + H+ (R03313, EC 1.2.1.41). Catalysed by glutamate-5-semialdehyde dehydrogenase: proA (GUC46_18785).
3) L-Glutamate 5-semialdehyde <=> (S)-1-Pyrroline-5-carboxylate. L-Glutamate 5-semialdehyde <=> (S)-1-Pyrroline-5-carboxylate + H2O (R03314). Non-enzymatic.
4) (S)-1-Pyrroline-5-carboxylate <=> L-Proline. L-Proline + NADP+ <=> (S)-1-Pyrroline-5-carboxylate + NADPH + H+ (R01251, EC 1.5.1.2). Catalysed by pyrroline-5-carboxylate reductase: proC (GUC46_17955).

Coenzyme A biosynthesis, pantothenate => CoA (module M00120, complete in this genome):
1) Pantothenate <=> D-4'-Phosphopantothenate. ATP + Pantothenate <=> ADP + D-4'-Phosphopantothenate (R03018, EC 2.7.1.33). Catalysed by type I pantothenate kinase: coaA (GUC46_22660).
2) D-4'-Phosphopantothenate <=> (R)-4'-Phosphopantothenoyl-L-cysteine. Reaction R04230 or R04231.
3) (R)-4'-Phosphopantothenoyl-L-cysteine <=> Pantetheine 4'-phosphate. Reaction R03269.
4) Pantetheine 4'-phosphate <=> Dephospho-CoA. ATP + Pantetheine 4'-phosphate <=> Diphosphate + Dephospho-CoA (R03035, EC 2.7.7.3). Catalysed by pantetheine-phosphate adenylyltransferase: coaD (GUC46_00500).
5) Dephospho-CoA <=> CoA. ATP + Dephospho-CoA <=> ADP + CoA (R00130, EC 2.7.1.24). Catalysed by dephospho-CoA kinase: coaE (GUC46_19770).

Arginine biosynthesis, ornithine => arginine (module M00844, complete in this genome):
1) Carbamoyl phosphate + L-Ornithine <=> L-Citrulline. Carbamoyl phosphate + L-Ornithine <=> Orthophosphate + L-Citrulline (R01398, EC 2.1.3.3). Catalysed by ornithine carbamoyltransferase: argF (GUC46_21005), argF (GUC46_21025).
2) L-Citrulline + L-Aspartate <=> N-(L-Arginino)succinate. ATP + L-Citrulline + L-Aspartate <=> AMP + Diphosphate + N-(L-Arginino)succinate (R01954, EC 6.3.4.5). Catalysed by argininosuccinate synthase: argG (GUC46_02635).
3) N-(L-Arginino)succinate <=> L-Arginine + Fumarate. N-(L-Arginino)succinate <=> Fumarate + L-Arginine (R01086, EC 4.3.2.1). Catalysed by argininosuccinate lyase: argH (GUC46_22735).

Pyrimidine deoxyribonucleotide biosynthesis, UDP => dTTP (module M00938, complete in this genome):
1) UDP <=> dUDP. dUDP + Thioredoxin disulfide + H2O <=> Thioredoxin + UDP (R02018, EC 1.17.4.1). Catalysed by ribonucleoside-diphosphate reductase alpha chain: nrdE (GUC46_05295), nrdA (GUC46_07790); ribonucleoside-diphosphate reductase beta chain: nrdF (GUC46_05290), nrdB (GUC46_07785).
2) dUDP <=> dUTP. Reaction R02331.
3) dUTP <=> dUMP. Reaction R02100.
4) dUMP <=> dTMP. dUMP + 5,10-Methylenetetrahydrofolate <=> Dihydrofolate + dTMP (R02101, EC 2.1.1.45). Catalysed by thymidylate synthase: thyA (GUC46_04525).
5) dTMP <=> dTDP. ATP + dTMP <=> ADP + dTDP (R02094, EC 2.7.4.9). Catalysed by dTMP kinase: GUC46_14585.
6) dTDP <=> dTTP. Reaction R02093.

dTDP-D-Fuc4NAc biosynthesis, Glc-1P => dTDP-D-Fuc4NAc (module M01025, complete in this genome):
1) D-Glucose 1-phosphate <=> dTDP-glucose. dTTP + D-Glucose 1-phosphate <=> Diphosphate + dTDP-glucose (R02328, EC 2.7.7.24). Catalysed by glucose-1-phosphate thymidylyltransferase: rfbA (GUC46_23530).
2) dTDP-glucose <=> dTDP-4-oxo-6-deoxy-D-glucose. dTDP-glucose <=> dTDP-4-oxo-6-deoxy-D-glucose + H2O (R06513, EC 4.2.1.46). Catalysed by dTDP-glucose 4,6-dehydratase: rffG (GUC46_23535).
3) dTDP-4-oxo-6-deoxy-D-glucose <=> dTDP-4-amino-4,6-dideoxy-D-galactose. dTDP-4-amino-4,6-dideoxy-D-galactose + 2-Oxoglutarate <=> dTDP-4-oxo-6-deoxy-D-glucose + L-Glutamate (R04438, EC 2.6.1.59). Catalysed by dTDP-4-amino-4,6-dideoxygalactose transaminase: rffA (GUC46_23520).
4) dTDP-4-amino-4,6-dideoxy-D-galactose <=> dTDP-4-acetamido-4,6-dideoxy-alpha-D-galactose. Reaction R10142.

GDP-Man biosynthesis, Fru-6P => GDP-Man (module M01000, complete in this genome):
1) D-Fructose 6-phosphate <=> D-Mannose 6-phosphate. D-Mannose 6-phosphate <=> D-Fructose 6-phosphate (R00772, EC 5.3.1.8). Catalysed by mannose-6-phosphate isomerase: manA (GUC46_12430).
2) D-Mannose 6-phosphate <=> D-Mannose 1-phosphate (R01818, EC 5.4.2.8). Catalysed by phosphomannomutase: cpsG (GUC46_08790).
3) D-Mannose 1-phosphate <=> GDP-mannose. GTP + D-Mannose 1-phosphate <=> Diphosphate + GDP-mannose (R00885, EC 2.7.7.13). Catalysed by mannose-1-phosphate guanylyltransferase: cpsB (GUC46_08785).

Adenine ribonucleotide biosynthesis, IMP => ADP,ATP (module M00049, complete in this genome):
1) IMP <=> N6-(1,2-Dicarboxyethyl)-AMP. GTP + IMP + L-Aspartate <=> GDP + Orthophosphate + N6-(1,2-Dicarboxyethyl)-AMP (R01135, EC 6.3.4.4). Catalysed by adenylosuccinate synthase: purA (GUC46_21500).
2) N6-(1,2-Dicarboxyethyl)-AMP <=> AMP. N6-(1,2-Dicarboxyethyl)-AMP <=> Fumarate + AMP (R01083, EC 4.3.2.2). Catalysed by adenylosuccinate lyase: purB.
3) AMP => ADP. Reaction R00127 or R00333.
4) ADP <=> ATP. Reaction R00331.

Glutathione biosynthesis, glutamate => glutathione (module M00118, complete in this genome):
1) L-Glutamate <=> gamma-L-Glutamyl-L-cysteine. ATP + L-Glutamate + L-Cysteine <=> ADP + Orthophosphate + gamma-L-Glutamyl-L-cysteine (R00894, EC 6.3.2.2). Catalysed by glutamate---cysteine ligase: gshA (GUC46_05230).
2) gamma-L-Glutamyl-L-cysteine <=> Glutathione. ATP + gamma-L-Glutamyl-L-cysteine + Glycine <=> ADP + Orthophosphate + Glutathione (R00497, EC 6.3.2.3). Catalysed by glutathione synthase: gshB (GUC46_03945).

Phosphatidylethanolamine (PE) biosynthesis, PA => PS => PE (module M00093, complete in this genome):
1) Phosphatidate <=> CDP-diacylglycerol. Reaction R01799.
2) CDP-diacylglycerol <=> Phosphatidylserine. CDP-diacylglycerol + L-Serine <=> CMP + Phosphatidylserine (R01800, EC 2.7.8.8). Catalysed by CDP-diacylglycerol---serine O-phosphatidyltransferase: pssA (GUC46_06100).
3) Phosphatidylserine <=> Phosphatidylethanolamine. Phosphatidylserine <=> Phosphatidylethanolamine + CO2 (R02055, EC 4.1.1.65). Catalysed by phosphatidylserine decarboxylase: psd (GUC46_21585).

Proline degradation, proline => glutamate (module M00970, complete in this genome):
1) L-Proline <=> (S)-1-Pyrroline-5-carboxylate. L-Proline + Quinone <=> (S)-1-Pyrroline-5-carboxylate + Hydroquinone (R01253, EC 1.5.5.2). Catalysed by RHH-type transcriptional regulator, proline utilization regulon repressor / proline dehydrogenase / delta 1-pyrroline-5-carboxylate dehydrogenase: putA (GUC46_14965).
2) (S)-1-Pyrroline-5-carboxylate <=> L-Glutamate 5-semialdehyde. L-Glutamate 5-semialdehyde <=> (S)-1-Pyrroline-5-carboxylate + H2O (R03314). Non-enzymatic.
3) L-Glutamate 5-semialdehyde <=> L-Glutamate. L-Glutamate 5-semialdehyde + NADP+ + H2O <=> L-Glutamate + NADPH + H+ (R13148, EC 1.2.1.88). Catalysed by RHH-type transcriptional regulator, proline utilization regulon repressor / proline dehydrogenase / delta 1-pyrroline-5-carboxylate dehydrogenase: putA.

Phenylacetate degradation, phenylaxetate => acetyl-CoA/succinyl-CoA (module M00878, partly present):
1) Phenylacetic acid <=> Phenylacetyl-CoA. ATP + Phenylacetic acid + CoA <=> AMP + Diphosphate + Phenylacetyl-CoA (R02539, EC 6.2.1.30). Catalysed by phenylacetate-CoA ligase: paaF (GUC46_14400).
2) Phenylacetyl-CoA <=> 2-(1,2-Epoxy-1,2-dihydrophenyl)acetyl-CoA. Phenylacetyl-CoA + Oxygen + NADPH + H+ <=> 2-(1,2-Epoxy-1,2-dihydrophenyl)acetyl-CoA + H2O + NADP+ (R09838, EC 1.14.13.149). Catalysed by ring-1,2-phenylacetyl-CoA epoxidase subunit PaaA: paaA (GUC46_14450); ring-1,2-phenylacetyl-CoA epoxidase subunit PaaC: paaC (GUC46_14440); ring-1,2-phenylacetyl-CoA epoxidase subunit PaaD: paaJ (GUC46_14435); ring-1,2-phenylacetyl-CoA epoxidase subunit PaaE: paaK (GUC46_14430).
3) 2-(1,2-Epoxy-1,2-dihydrophenyl)acetyl-CoA <=> 2-Oxepin-2(3H)-ylideneacetyl-CoA (R09837, EC 5.3.3.18). Catalysed by 2-(1,2-epoxy-1,2-dihydrophenyl)acetyl-CoA isomerase: paaB (GUC46_14420).
4) 2-Oxepin-2(3H)-ylideneacetyl-CoA <=> 3-Oxo-5,6-dehydrosuberyl-CoA semialdehyde. 2-Oxepin-2(3H)-ylideneacetyl-CoA + H2O <=> 3-Oxo-5,6-dehydrosuberyl-CoA semialdehyde (R09836, EC 3.3.2.12). Catalysed by oxepin-CoA hydrolase / 3-oxo-5,6-dehydrosuberyl-CoA semialdehyde dehydrogenase: paaZ (GUC46_14455).
5) 3-Oxo-5,6-dehydrosuberyl-CoA semialdehyde <=> 3-Oxo-5,6-dehydrosuberyl-CoA. 3-Oxo-5,6-dehydrosuberyl-CoA semialdehyde + NADP+ + H2O <=> 3-Oxo-5,6-dehydrosuberyl-CoA + NADPH + H+ (R09820, EC 1.2.1.91). Catalysed by oxepin-CoA hydrolase / 3-oxo-5,6-dehydrosuberyl-CoA semialdehyde dehydrogenase: paaZ.
6) 3-Oxo-5,6-dehydrosuberyl-CoA <=> 5-Carboxy-2-pentenoyl-CoA. 3-Oxo-5,6-dehydrosuberyl-CoA + CoA <=> 5-Carboxy-2-pentenoyl-CoA + Acetyl-CoA (R09839, EC 2.3.1.223). Catalysed by 3-oxo-5,6-didehydrosuberyl-CoA/3-oxoadipyl-CoA thiolase: pcaF (GUC46_14405); 2-(1,2-epoxy-1,2-dihydrophenyl)acetyl-CoA isomerase: paaB.
7) 5-Carboxy-2-pentenoyl-CoA <=> (3S)-3-Hydroxyadipyl-CoA. 5-Carboxy-2-pentenoyl-CoA + H2O <=> (3S)-3-Hydroxyadipyl-CoA (R06942, EC 4.2.1.17). Catalysed by enoyl-CoA hydratase: GUC46_14425; 3-hydroxyacyl-CoA dehydrogenase / enoyl-CoA hydratase / 3-hydroxybutyryl-CoA epimerase: fadJ; 3-hydroxyacyl-CoA dehydrogenase / enoyl-CoA hydratase / 3-hydroxybutyryl-CoA epimerase / enoyl-CoA isomerase: fadB.
8) (3S)-3-Hydroxyadipyl-CoA <=> 3-Oxoadipyl-CoA. (3S)-3-Hydroxyadipyl-CoA + NAD+ <=> 3-Oxoadipyl-CoA + NADH + H+ (R06941, EC 1.1.1.35). Catalysed by 3-hydroxyacyl-CoA dehydrogenase / enoyl-CoA hydratase / 3-hydroxybutyryl-CoA epimerase: fadJ; 3-hydroxyacyl-CoA dehydrogenase / enoyl-CoA hydratase / 3-hydroxybutyryl-CoA epimerase / enoyl-CoA isomerase: fadB.
9) 3-Oxoadipyl-CoA <=> Succinyl-CoA. Succinyl-CoA + Acetyl-CoA <=> CoA + 3-Oxoadipyl-CoA (R00829, EC 2.3.1.16, 2.3.1.174). Catalysed by acetyl-CoA acyltransferase: fadI, fadA; 3-oxo-5,6-didehydrosuberyl-CoA/3-oxoadipyl-CoA thiolase: pcaF.

Deoxyribonucleotide biosynthesis, ADP/GDP/CDP/UDP => dATP/dGTP/dCTP/dUTP (module M00053, partly present):
1) ADP <=> dADP. dADP + Thioredoxin disulfide + H2O <=> Thioredoxin + ADP (R02017, EC 1.17.4.1). Catalysed by ribonucleoside-diphosphate reductase alpha chain: nrdE, nrdA; ribonucleoside-diphosphate reductase beta chain: nrdF, nrdB.
2) dADP <=> dATP. Reaction R01137.
3) New starting compound: GDP <=> dGDP. dGDP + Thioredoxin disulfide + H2O <=> GDP + Thioredoxin (R02019, EC 1.17.4.1). Catalysed by ribonucleoside-diphosphate reductase alpha chain: nrdE, nrdA; ribonucleoside-diphosphate reductase beta chain: nrdF, nrdB.
4) dGDP <=> dGTP. Reaction R01857.
5) New starting compound: CDP <=> dCDP. dCDP + Thioredoxin disulfide + H2O <=> Thioredoxin + CDP (R02024, EC 1.17.4.1). Catalysed by ribonucleoside-diphosphate reductase alpha chain: nrdE, nrdA; ribonucleoside-diphosphate reductase beta chain: nrdF, nrdB.
6) dCDP <=> dCTP. Reaction R02326.
7) New starting compound: UDP <=> dUDP. Reaction R02018 (nrdE, nrdA, nrdF, nrdB), as in step 1 of module M00938.
8) dUDP <=> dUTP. Reaction R02331.

Fatty acid biosynthesis, initiation (module M00082, partly present):
1) Acetyl-CoA <=> Malonyl-CoA. ATP + Acetyl-CoA + HCO3- <=> ADP + Orthophosphate + Malonyl-CoA (R00742, EC 6.4.1.2). Catalysed by acetyl-CoA carboxylase, biotin carboxylase subunit: accC (GUC46_02230); acetyl-CoA carboxylase carboxyl transferase subunit beta: accD (GUC46_07435); acetyl-CoA carboxylase biotin carboxyl carrier protein: accB (GUC46_02235).
2) Malonyl-CoA <=> Malonyl-[acyl-carrier protein]. Malonyl-CoA + Acyl-carrier protein <=> CoA + Malonyl-[acyl-carrier protein] (R01626, EC 2.3.1.39). Catalysed by [acyl-carrier-protein] S-malonyltransferase: fabD (GUC46_14615).
3) From the substrate of step 1: Acetyl-CoA <=> Acetyl-[acyl-carrier protein]. Reaction R01624.
4) Acetyl-[acyl-carrier protein] + Malonyl-[acyl-carrier protein] <=> Acetoacetyl-[acp]. Reaction R04355 (fabB, fabF), as in step 1 of module M00083.
  Alternative to steps 3-4: Acetyl-CoA + Malonyl-[acyl-carrier protein] <=> Acetoacetyl-[acp]. Acetyl-CoA + Malonyl-[acyl-carrier protein] <=> Acetoacetyl-[acp] + CoA + CO2 (R10707, EC 2.3.1.180). Catalysed by 3-oxoacyl-[acyl-carrier-protein] synthase III: fabH (GUC46_14620).

Molybdenum cofactor biosynthesis, GTP => molybdenum cofactor (module M00880, partly present):
1) GTP <=> (8S)-3',8-Cyclo-7,8-dihydroguanosine 5'-triphosphate. GTP + S-Adenosyl-L-methionine + Reduced acceptor <=> (8S)-3',8-Cyclo-7,8-dihydroguanosine 5'-triphosphate + 5'-Deoxyadenosine + L-Methionine + Acceptor (R09394, EC 4.1.99.22). Catalysed by GTP 3',8-cyclase: moaA (GUC46_15945).
2) (8S)-3',8-Cyclo-7,8-dihydroguanosine 5'-triphosphate <=> Precursor Z. (8S)-3',8-Cyclo-7,8-dihydroguanosine 5'-triphosphate + H2O <=> Precursor Z + Diphosphate (R11372, EC 4.6.1.17). Catalysed by cyclic pyranopterin monophosphate synthase: moaC (GUC46_15935).
3) Precursor Z <=> Molybdopterin. Precursor Z + 2 Thiocarboxy-[sulfur-carrier protein] <=> Molybdopterin + 2 Sulfur-carrier protein (R09395, EC 2.8.1.12). Catalysed by molybdopterin synthase catalytic subunit: moaE (GUC46_15925).
4) Molybdopterin <=> Adenylated molybdopterin. ATP + Molybdopterin <=> Diphosphate + Adenylated molybdopterin (R09726, EC 2.7.7.75). Catalysed by molybdopterin adenylyltransferase: moaB (GUC46_15940).
5) Adenylated molybdopterin <=> Molybdoenzyme molybdenum cofactor. Reaction R09735.

Adenine ribonucleotide degradation, AMP => Urate (module M00958, partly present):
1) AMP <=> IMP. Reaction R00181.
2) IMP <=> Inosine. IMP + H2O <=> Inosine + Orthophosphate (R01126, EC 3.1.3.5). Catalysed by 5'-nucleotidase: nagD (GUC46_16550); 5'/3'-nucleotidase: surE (GUC46_04885); 5'-nucleotidase / UDP-sugar diphosphatase: ushA (GUC46_17415).
3) From the substrate of step 1: AMP <=> Adenosine. AMP + H2O <=> Adenosine + Orthophosphate (R00183, EC 3.1.3.5). Catalysed by 5'-nucleotidase: nagD; 5'/3'-nucleotidase: surE; 5'-nucleotidase / UDP-sugar diphosphatase: ushA.
4) Adenosine <=> Inosine. Adenosine + H2O <=> Inosine + Ammonia (R01560, EC 3.5.4.4). Catalysed by purine-nucleoside/S-methyl-5'-thioadenosine phosphorylase / adenosine deaminase: pgeF (GUC46_06060).
5) Inosine <=> Hypoxanthine. Inosine + Orthophosphate <=> Hypoxanthine + alpha-D-Ribose 1-phosphate (R01863, EC 2.4.2.1). Catalysed by purine-nucleoside phosphorylase: xapA (GUC46_06970); purine-nucleoside phosphorylase: deoD (GUC46_15070), deoD (GUC46_20375); purine-nucleoside/S-methyl-5'-thioadenosine phosphorylase / adenosine deaminase: pgeF; purine/pyrimidine-nucleoside phosphorylase: ppnP (GUC46_17930).
6) Hypoxanthine <=> Xanthine. Reaction R01768 or R01769.
7) Xanthine <=> Urate. Reaction R02103 or R02107.

GABA (gamma-Aminobutyrate) shunt (module M00027, partly present):
1) L-Glutamate <=> 4-Aminobutanoate. Reaction R00261.
2) 4-Aminobutanoate <=> Succinate semialdehyde. 4-Aminobutanoate + 2-Oxoglutarate <=> Succinate semialdehyde + L-Glutamate (R01648, EC 2.6.1.19). Catalysed by 4-aminobutyrate aminotransferase: GUC46_12810; 4-aminobutyrate aminotransferase / (S)-3-amino-2-methylpropionate transaminase / 5-aminovalerate transaminase: gabT.
3) Succinate semialdehyde <=> Succinate. Succinate semialdehyde + NAD+ + H2O <=> Succinate + NADH + H+ (R00713, EC 1.2.1.16, 1.2.1.24). Catalysed by succinate-semialdehyde dehydrogenase / glutarate-semialdehyde dehydrogenase: gabD; succinate-semialdehyde dehydrogenase: GUC46_12090. Alternatively: Succinate semialdehyde + NADP+ + H2O <=> Succinate + NADPH + H+ (R00714, EC 1.2.1.16, 1.2.1.79). Catalysed by succinate-semialdehyde dehydrogenase / glutarate-semialdehyde dehydrogenase: gabD; succinate-semialdehyde dehydrogenase: GUC46_12090.

Guanine ribonucleotide biosynthesis, IMP => GDP,GTP (module M00050, partly present):
1) IMP <=> Xanthosine 5'-phosphate. IMP + NAD+ + H2O <=> Xanthosine 5'-phosphate + NADH + H+ (R01130, EC 1.1.1.205). Catalysed by IMP dehydrogenase: guaB (GUC46_06540).
2) Xanthosine 5'-phosphate <=> GMP. ATP + Xanthosine 5'-phosphate + Ammonia <=> AMP + Diphosphate + GMP (R01230, EC 6.3.5.2). Catalysed by GMP synthase (glutamine-hydrolysing): GUC46_06895. Alternatively: ATP + Xanthosine 5'-phosphate + L-Glutamine + H2O <=> AMP + Diphosphate + GMP + L-Glutamate (R01231, EC 6.3.5.2). Catalysed by GMP synthase (glutamine-hydrolysing): GUC46_06895.
3) GMP <=> GDP. Reaction R00332.
4) GDP <=> GTP. Reaction R00330.

Pyrimidine ribonucleotide biosynthesis, UMP => UDP/UTP,CDP/CTP (module M00052, partly present):
1) UMP <=> UDP. ATP + UMP <=> ADP + UDP (R00158, EC 2.7.4.22). Catalysed by uridylate kinase: pyrH (GUC46_19370).
2) UDP <=> UTP. Reaction R00156.
3) UTP <=> CTP. ATP + UTP + Ammonia <=> ADP + Orthophosphate + CTP (R00571, EC 6.3.4.2). Catalysed by CTP synthase: pyrG (GUC46_04775). Alternatively: ATP + UTP + L-Glutamine + H2O <=> ADP + Orthophosphate + CTP + L-Glutamate (R00573, EC 6.3.4.2). Catalysed by CTP synthase: pyrG.
4) CTP <=> CDP. Reaction R00570.

Glucuronate degradation, glucuronate => pyruvate + glyceraldehyde-3P (module M00061, partly present):
1) D-Glucuronate <=> D-Fructuronate (R01482, EC 5.3.1.12). Catalysed by glucuronate isomerase: uxaC (GUC46_03000).
2) D-Fructuronate <=> D-Mannonate. Reaction R02454.
3) D-Mannonate <=> 2-Dehydro-3-deoxy-D-gluconate. D-Mannonate <=> 2-Dehydro-3-deoxy-D-gluconate + H2O (R05606, EC 4.2.1.8). Catalysed by mannonate dehydratase: rspA (GUC46_12210).
4) 2-Dehydro-3-deoxy-D-gluconate <=> 2-Dehydro-3-deoxy-6-phospho-D-gluconate. Reaction R01541.
5) 2-Dehydro-3-deoxy-6-phospho-D-gluconate <=> Pyruvate + D-Glyceraldehyde 3-phosphate. Reaction R05605 (eda), as in step 4 of module M00008.

Isoleucine biosynthesis, pyruvate => 2-oxobutanoate (module M00535, partly present):
1) Pyruvate <=> (R)-2-Methylmalate. Reaction R07399.
2) (R)-2-Methylmalate <=> 2-Methylmaleate. (R)-2-Methylmalate <=> 2-Methylmaleate + H2O (R03896, EC 4.2.1.35). Catalysed by 3-isopropylmalate/(R)-2-methylmalate dehydratase large subunit: leuC; 3-isopropylmalate/(R)-2-methylmalate dehydratase small subunit: leuD.
3) 2-Methylmaleate <=> D-erythro-3-Methylmalate. 2-Methylmaleate + H2O <=> D-erythro-3-Methylmalate (R03898, EC 4.2.1.35). Catalysed by 3-isopropylmalate/(R)-2-methylmalate dehydratase large subunit: leuC; 3-isopropylmalate/(R)-2-methylmalate dehydratase small subunit: leuD.
4) D-erythro-3-Methylmalate <=> 2-Oxobutanoate. 2-Oxobutanoate + CO2 + NADH + H+ <=> D-erythro-3-Methylmalate + NAD+ (R00994, EC 1.1.1.85). Catalysed by 3-isopropylmalate dehydrogenase: leuB.

Serine biosynthesis, glycerate-3P => serine (module M00020, partly present):
1) 3-Phospho-D-glycerate <=> 3-Phosphonooxypyruvate. 3-Phospho-D-glycerate + NAD+ <=> 3-Phosphonooxypyruvate + NADH + H+ (R01513, EC 1.1.1.95). Catalysed by D-3-phosphoglycerate dehydrogenase / 2-oxoglutarate reductase: serA (GUC46_04095).
2) 3-Phosphonooxypyruvate <=> O-Phospho-L-serine. O-Phospho-L-serine + 2-Oxoglutarate <=> 3-Phosphonooxypyruvate + L-Glutamate (R04173, EC 2.6.1.52). Catalysed by phosphoserine aminotransferase: serC.
3) O-Phospho-L-serine <=> L-Serine. Reaction R00582.

C10-C20 isoprenoid biosynthesis, bacteria (module M00364, partly present):
1) Dimethylallyl diphosphate + Isopentenyl diphosphate <=> Geranyl diphosphate. Dimethylallyl diphosphate + Isopentenyl diphosphate <=> Diphosphate + Geranyl diphosphate (R01658, EC 2.5.1.1). Catalysed by farnesyl diphosphate synthase: ispA (GUC46_17750).
2) Geranyl diphosphate + Isopentenyl diphosphate <=> trans,trans-Farnesyl diphosphate. Geranyl diphosphate + Isopentenyl diphosphate <=> Diphosphate + trans,trans-Farnesyl diphosphate (R02003, EC 2.5.1.10). Catalysed by farnesyl diphosphate synthase: ispA.
3) trans,trans-Farnesyl diphosphate + Isopentenyl diphosphate <=> Geranylgeranyl diphosphate. Reaction R02061.

Polyamine biosynthesis, arginine => agmatine => putrescine => spermidine (module M00133, partly present):
1) L-Arginine <=> Agmatine. L-Arginine <=> Agmatine + CO2 (R00566, EC 4.1.1.19). Catalysed by arginine decarboxylase: adiA (GUC46_21800); arginine decarboxylase: speA (GUC46_03985).
2) Agmatine <=> Putrescine. Agmatine + H2O <=> Putrescine + Urea (R01157, EC 3.5.3.11). Catalysed by agmatinase: speB (GUC46_03990).
3) New starting compound: S-Adenosyl-L-methionine <=> S-Adenosylmethioninamine. Reaction R00178.
4) S-Adenosylmethioninamine + Putrescine <=> Spermidine. Reaction R01920.

Guanine ribonucleotide degradation, GMP => Urate (module M00959, partly present):
1) GMP <=> Guanosine. GMP + H2O <=> Guanosine + Orthophosphate (R01227, EC 3.1.3.5). Catalysed by 5'-nucleotidase: nagD; 5'/3'-nucleotidase: surE; 5'-nucleotidase / UDP-sugar diphosphatase: ushA.
2) Guanosine <=> Guanine. Guanosine + Orthophosphate <=> Guanine + alpha-D-Ribose 1-phosphate (R02147, EC 2.4.2.1). Catalysed by purine-nucleoside phosphorylase: xapA; purine-nucleoside phosphorylase: deoD; purine-nucleoside/S-methyl-5'-thioadenosine phosphorylase / adenosine deaminase: pgeF; purine/pyrimidine-nucleoside phosphorylase: ppnP.
3) Guanine <=> Xanthine. Reaction R01676.
4) Xanthine <=> Urate. Reaction R02103 or R02107.

GDP-DDmanHep biosynthesis, sedoheptulose-7P => GDP-DDmanHep (module M01028, partly present):
1) Sedoheptulose 7-phosphate <=> D-glycero-alpha-D-manno-Heptose 7-phosphate (R09769, EC 5.3.1.28). Catalysed by D-sedoheptulose 7-phosphate isomerase: lpcA.
2) D-glycero-alpha-D-manno-Heptose 7-phosphate <=> D-glycero-alpha-D-manno-Heptose 1,7-bisphosphate. Reaction R09770.
3) D-glycero-alpha-D-manno-Heptose 1,7-bisphosphate <=> D-glycero-alpha-D-manno-Heptose 1-phosphate. D-glycero-alpha-D-manno-Heptose 1,7-bisphosphate + H2O <=> D-glycero-alpha-D-manno-Heptose 1-phosphate + Orthophosphate (R09771, EC 3.1.3.83). Catalysed by D-glycero-D-manno-heptose 1,7-bisphosphate phosphatase: gmhB.
4) D-glycero-alpha-D-manno-Heptose 1-phosphate <=> GDP-D-glycero-alpha-D-manno-heptose. Reaction R09772.

Further reactions:
  3-Oxopropanoate <=> 3-Hydroxypropanoate. 3-Hydroxypropanoate + NADP+ <=> 3-Oxopropanoate + NADPH + H+ (R09289, EC 1.1.1.-). Catalysed by 3-hydroxy acid dehydrogenase / malonic semialdehyde reductase: ydfG (GUC46_12180).
  3-Hydroxypropionyl-CoA <=> Propenoyl-CoA. 3-Hydroxypropionyl-CoA <=> Propenoyl-CoA + H2O (R03045, EC 4.2.1.17). Catalysed by enoyl-CoA hydratase: GUC46_14425; 3-hydroxyacyl-CoA dehydrogenase / enoyl-CoA hydratase / 3-hydroxybutyryl-CoA epimerase: fadJ; 3-hydroxyacyl-CoA dehydrogenase / enoyl-CoA hydratase / 3-hydroxybutyryl-CoA epimerase / enoyl-CoA isomerase: fadB.
  (R)-Methylmalonyl-CoA <=> Succinyl-CoA (R00833, EC 5.4.99.2). Catalysed by methylmalonyl-CoA mutase: scpA (GUC46_04080).
  2-Hydroxymuconate <=> gamma-Oxalocrotonate (R03966, EC 5.3.2.6). Catalysed by 4-oxalocrotonate tautomerase: pptA (GUC46_11745).
  2-Hydroxy-5-methyl-cis,cis-muconate <=> 2-Oxo-5-methyl-cis-muconate (R05389, EC 5.3.2.6). Catalysed by 4-oxalocrotonate tautomerase: pptA.
  3-Oxo-OPC8-CoA <=> OPC6-CoA. OPC6-CoA + Acetyl-CoA <=> CoA + 3-Oxo-OPC8-CoA (R07891, EC 2.3.1.16). Catalysed by acetyl-CoA acyltransferase: fadI, fadA.
  3-Oxo-OPC6-CoA <=> OPC4-CoA. OPC4-CoA + Acetyl-CoA <=> CoA + 3-Oxo-OPC6-CoA (R07895, EC 2.3.1.16). Catalysed by acetyl-CoA acyltransferase: fadI, fadA.
  3-Oxo-OPC4-CoA <=> (+)-7-Isojasmonic acid CoA. (+)-7-Isojasmonic acid CoA + Acetyl-CoA <=> CoA + 3-Oxo-OPC4-CoA (R07899, EC 2.3.1.16). Catalysed by acetyl-CoA acyltransferase: fadI, fadA.
  2-Oxoglutarate <=> L-Glutamate. L-Glutamate + NADP+ + H2O <=> 2-Oxoglutarate + Ammonia + NADPH + H+ (R00248, EC 1.4.1.13, 1.4.1.3). Catalysed by glutamate dehydrogenase (NAD(P)+): GUC46_10500; glutamate synthase (NADPH) large chain: gltB (GUC46_02430).
  L-Glutamate <=> L-threo-3-Methylaspartate. L-threo-3-Methylaspartate <=> L-Glutamate (R00262, EC 5.4.99.1). Catalysed by methylaspartate mutase epsilon subunit: GUC46_16235.
  D-Erythrose 4-phosphate + Glycerone phosphate <=> Sedoheptulose 1,7-bisphosphate. Sedoheptulose 1,7-bisphosphate <=> Glycerone phosphate + D-Erythrose 4-phosphate (R01829, EC 4.1.2.13). Catalysed by fructose-bisphosphate aldolase, class II: fbaA; fructose-bisphosphate aldolase, class I: fbaB.
  L-Methionine <=> S-Adenosyl-L-methionine. Orthophosphate + Diphosphate + S-Adenosyl-L-methionine <=> ATP + L-Methionine + H2O (R00177, EC 2.5.1.6). Catalysed by S-adenosylmethionine synthetase: metK (GUC46_03970).
  5'-Methylthioadenosine <=> 5-Methylthio-D-ribose. 5'-Methylthioadenosine + H2O <=> Adenine + 5-Methylthio-D-ribose (R01401, EC 3.2.2.9). Catalysed by adenosylhomocysteine nucleosidase: mtnN (GUC46_19420).
  5'-Methylthioadenosine <=> S-Methyl-5-thio-D-ribose 1-phosphate. 5'-Methylthioadenosine + Orthophosphate <=> Adenine + S-Methyl-5-thio-D-ribose 1-phosphate (R01402, EC 2.4.2.28). Catalysed by purine-nucleoside/S-methyl-5'-thioadenosine phosphorylase / adenosine deaminase: pgeF.
  Cobalt-precorrin 5A <=> Cobalt-precorrin 5B. Cobalt-precorrin 5A + H2O <=> Cobalt-precorrin 5B + Acetaldehyde (R07772, EC 3.7.1.12). Catalysed by cobalt-precorrin 5A hydrolase: cbiG (GUC46_09140).
  Cobyrinate <=> Cob(II)yrinate a,c diamide. Cobyrinate + 2 L-Glutamine + 2 ATP + 2 H2O <=> Cob(II)yrinate a,c diamide + 2 L-Glutamate + 2 ADP + 2 Orthophosphate (R05815, EC 6.3.5.11). Catalysed by cobyrinic acid a,c-diamide synthase: GUC46_09105.
  L-Lysine <=> D-Lysine (R00460, EC 5.1.1.10). Catalysed by amino-acid racemase: GUC46_11495.
  Hydrogenobyrinate <=> Hydrogenobyrinate a,c diamide. Hydrogenobyrinate + 2 L-Glutamine + 2 ATP + 2 H2O <=> Hydrogenobyrinate a,c diamide + 2 Orthophosphate + 2 L-Glutamate + 2 ADP (R05224, EC 6.3.5.9). Catalysed by cobyrinic acid a,c-diamide synthase: GUC46_09105.
  Hydroxypyruvate <=> D-Glycerate. D-Glycerate + NAD+ <=> Hydroxypyruvate + NADH + H+ (R01388, EC 1.1.1.81). Catalysed by glyoxylate/hydroxypyruvate/2-ketogluconate reductase: ghrB (GUC46_00905); glyoxylate/hydroxypyruvate reductase: ghrA (GUC46_14910).
  D-Glycerate <=> 2-Phospho-D-glycerate. D-Glycerate + ATP <=> 2-Phospho-D-glycerate + ADP (R08572, EC 2.7.1.165). Catalysed by glycerate 2-kinase: GUC46_04750.
  2-Phosphoglycolate <=> Glycolate. 2-Phosphoglycolate + H2O <=> Glycolate + Orthophosphate (R01334, EC 3.1.3.18). Catalysed by phosphoglycolate phosphatase: GUC46_01660.
  Hydroxypyruvate <=> D-Glycerate. D-Glycerate + NADP+ <=> Hydroxypyruvate + NADPH + H+ (R01392, EC 1.1.1.79, 1.1.1.81). Catalysed by glyoxylate/hydroxypyruvate/2-ketogluconate reductase: ghrB; glyoxylate/hydroxypyruvate reductase: ghrA.
  Uridine <=> alpha-D-Ribose 1-phosphate. Uridine + Orthophosphate <=> Uracil + alpha-D-Ribose 1-phosphate (R01876, EC 2.4.2.2). Catalysed by purine/pyrimidine-nucleoside phosphorylase: ppnP.
  D-Ribulose 1-phosphate <=> Glycerone phosphate. D-Ribulose 1-phosphate <=> Glycerone phosphate + Glycolaldehyde (R12696, EC 4.1.2.17). Catalysed by L-fuculose-phosphate aldolase: fucA (GUC46_04680).
  D-Xylulose <=> D-Xylulose 5-phosphate. ATP + D-Xylulose <=> ADP + D-Xylulose 5-phosphate (R01639, EC 2.7.1.17). Catalysed by xylulokinase: xylB (GUC46_00855).
  3,4-Dihydroxy-L-phenylalanine <=> 4,5-seco-Dopa. 3,4-Dihydroxy-L-phenylalanine + Oxygen <=> 4,5-seco-Dopa (R08836, EC 1.13.11.-). Catalysed by 4,5-DOPA dioxygenase extradiol: ygiD (GUC46_03370).
  N-Acetyl-L-citrulline <=> L-Citrulline. N-Acetyl-L-citrulline + H2O <=> Acetate + L-Citrulline (R09107, EC 3.5.1.16). Catalysed by acetylornithine deacetylase: argE.
